A KEGG organism pathway
Organism: Rhodopseudomonas palustris BisA53 (Prokaryotes > Bacteria > Alphaproteobacteria > Rhodopseudomonas)
The steps and any description are KEGG's general ones. This genome's genes are matched to them by orthology.

Reactions:
  2-Bromomaleylacetate => 2-Maleylacetate. 2-Bromomaleylacetate + NADH + H+ <=> 2-Maleylacetate + NAD+ + Bromide (R07781, EC 1.3.1.32). Catalysed by maleylacetate reductase: RPE_4908.
  5-Fluoromuconolactone => 2-Maleylacetate. 5-Fluoromuconolactone + H2O <=> 2-Maleylacetate + Hydrofluoric acid (R08120, EC 3.1.1.45). Catalysed by carboxymethylenebutenolidase: RPE_0950.
  4-Fluoromuconolactone => 2-Maleylacetate. 4-Fluoromuconolactone + H2O <=> 2-Maleylacetate + Hydrofluoric acid (R08121, EC 3.1.1.45). Catalysed by carboxymethylenebutenolidase: RPE_0950.

This pathway is Fluorobenzoate degradation - Rhodopseudomonas palustris BisA53.
KEGG pathway rpe00364
Class: Metabolism > Xenobiotics biodegradation and metabolism
